A KEGG organism pathway
Organism: Arcobacter nitrofigilis (Prokaryotes > Bacteria > Campylobacterota > Arcobacter) (part 1 of 7)
Projected from a reference pathway through KEGG orthologs, so not all of it need apply to this organism.

Reaction sequence 1
1. Acetyl-[acyl-carrier protein] + Malonyl-[acyl-carrier protein] <=> Acetoacetyl-[acp]. Acetyl-[acyl-carrier protein] + Malonyl-[acyl-carrier protein] <=> Acetoacetyl-[acp] + CO2 + Acyl-carrier protein (R04355, EC 2.3.1.179, 2.3.1.41). Catalysed by 3-oxoacyl-[acyl-carrier-protein] synthase I: Arnit_2328; 3-oxoacyl-[acyl-carrier-protein] synthase II: Arnit_0495, Arnit_2314.
2. Acetoacetyl-[acp] <=> (3R)-3-Hydroxybutanoyl-[acyl-carrier protein]. (3R)-3-Hydroxybutanoyl-[acyl-carrier protein] + NADP+ <=> Acetoacetyl-[acp] + NADPH + H+ (R04533, EC 1.1.1.100). Catalysed by 3-oxoacyl-[acyl-carrier protein] reductase: Arnit_0497, Arnit_2322.
3. (3R)-3-Hydroxybutanoyl-[acyl-carrier protein] <=> But-2-enoyl-[acyl-carrier protein]. (3R)-3-Hydroxybutanoyl-[acyl-carrier protein] <=> But-2-enoyl-[acyl-carrier protein] + H2O (R04428, EC 4.2.1.59). Catalysed by 3-hydroxyacyl-[acyl-carrier-protein] dehydratase: Arnit_3005.
4. But-2-enoyl-[acyl-carrier protein] <=> Butyryl-[acp]. Butyryl-[acp] + NAD+ <=> But-2-enoyl-[acyl-carrier protein] + NADH + H+ (R04429, EC 1.3.1.9). Catalysed by enoyl-[acyl-carrier protein] reductase I: Arnit_0425. Alternatively: Butyryl-[acp] + NADP+ <=> But-2-enoyl-[acyl-carrier protein] + NADPH + H+ (R04430, EC 1.3.1.10). Catalysed by enoyl-[acyl-carrier protein] reductase I: Arnit_0425.
5. Butyryl-[acp] + Malonyl-[acyl-carrier protein] <=> 3-Oxohexanoyl-[acp]. Butyryl-[acp] + Malonyl-[acyl-carrier protein] <=> 3-Oxohexanoyl-[acp] + CO2 + Acyl-carrier protein (R04952, EC 2.3.1.179, 2.3.1.41). Catalysed by 3-oxoacyl-[acyl-carrier-protein] synthase I: Arnit_2328; 3-oxoacyl-[acyl-carrier-protein] synthase II: Arnit_0495, Arnit_2314.
6. 3-Oxohexanoyl-[acp] <=> (3R)-3-Hydroxyhexanoyl-[acyl-carrier protein]. (3R)-3-Hydroxyhexanoyl-[acyl-carrier protein] + NADP+ <=> 3-Oxohexanoyl-[acp] + NADPH + H+ (R04953, EC 1.1.1.100). Catalysed by 3-oxoacyl-[acyl-carrier protein] reductase: Arnit_0497, Arnit_2322.
7. (3R)-3-Hydroxyhexanoyl-[acyl-carrier protein] <=> trans-Hex-2-enoyl-[acp]. (3R)-3-Hydroxyhexanoyl-[acyl-carrier protein] <=> trans-Hex-2-enoyl-[acp] + H2O (R04954, EC 4.2.1.59). Catalysed by 3-hydroxyacyl-[acyl-carrier-protein] dehydratase: Arnit_3005.
8. trans-Hex-2-enoyl-[acp] <=> Hexanoyl-[acp]. Hexanoyl-[acp] + NAD+ <=> trans-Hex-2-enoyl-[acp] + NADH + H+ (R04955, EC 1.3.1.9). Catalysed by enoyl-[acyl-carrier protein] reductase I: Arnit_0425. Alternatively: Hexanoyl-[acp] + NADP+ <=> trans-Hex-2-enoyl-[acp] + NADPH + H+ (R04956, EC 1.3.1.10). Catalysed by enoyl-[acyl-carrier protein] reductase I: Arnit_0425.
9. Hexanoyl-[acp] + Malonyl-[acyl-carrier protein] <=> 3-Oxooctanoyl-[acp]. Hexanoyl-[acp] + Malonyl-[acyl-carrier protein] <=> 3-Oxooctanoyl-[acp] + CO2 + Acyl-carrier protein (R04957, EC 2.3.1.179, 2.3.1.41). Catalysed by 3-oxoacyl-[acyl-carrier-protein] synthase I: Arnit_2328; 3-oxoacyl-[acyl-carrier-protein] synthase II: Arnit_0495, Arnit_2314.
10. 3-Oxooctanoyl-[acp] <=> (3R)-3-Hydroxyoctanoyl-[acyl-carrier protein]. (3R)-3-Hydroxyoctanoyl-[acyl-carrier protein] + NADP+ <=> 3-Oxooctanoyl-[acp] + NADPH + H+ (R04536, EC 1.1.1.100). Catalysed by 3-oxoacyl-[acyl-carrier protein] reductase: Arnit_0497, Arnit_2322.
11. (3R)-3-Hydroxyoctanoyl-[acyl-carrier protein] <=> trans-Oct-2-enoyl-[acp]. (3R)-3-Hydroxyoctanoyl-[acyl-carrier protein] <=> trans-Oct-2-enoyl-[acp] + H2O (R04537, EC 4.2.1.59). Catalysed by 3-hydroxyacyl-[acyl-carrier-protein] dehydratase: Arnit_3005.
12. trans-Oct-2-enoyl-[acp] <=> Octanoyl-[acp]. Octanoyl-[acp] + NAD+ <=> trans-Oct-2-enoyl-[acp] + NADH + H+ (R04958, EC 1.3.1.9). Catalysed by enoyl-[acyl-carrier protein] reductase I: Arnit_0425. Alternatively: Octanoyl-[acp] + NADP+ <=> trans-Oct-2-enoyl-[acp] + NADPH + H+ (R04959, EC 1.3.1.10). Catalysed by enoyl-[acyl-carrier protein] reductase I: Arnit_0425.
13. Octanoyl-[acp] + Malonyl-[acyl-carrier protein] <=> 3-Oxodecanoyl-[acp]. Octanoyl-[acp] + Malonyl-[acyl-carrier protein] <=> 3-Oxodecanoyl-[acp] + CO2 + Acyl-carrier protein (R04960, EC 2.3.1.179, 2.3.1.41). Catalysed by 3-oxoacyl-[acyl-carrier-protein] synthase I: Arnit_2328; 3-oxoacyl-[acyl-carrier-protein] synthase II: Arnit_0495, Arnit_2314.
14. 3-Oxodecanoyl-[acp] <=> (3R)-3-Hydroxydecanoyl-[acyl-carrier protein]. (3R)-3-Hydroxydecanoyl-[acyl-carrier protein] + NADP+ <=> 3-Oxodecanoyl-[acp] + NADPH (R04534, EC 1.1.1.100). Catalysed by 3-oxoacyl-[acyl-carrier protein] reductase: Arnit_0497, Arnit_2322.
15. (3R)-3-Hydroxydecanoyl-[acyl-carrier protein] <=> trans-Dec-2-enoyl-[acp]. (3R)-3-Hydroxydecanoyl-[acyl-carrier protein] <=> trans-Dec-2-enoyl-[acp] + H2O (R04535, EC 4.2.1.59). Catalysed by 3-hydroxyacyl-[acyl-carrier-protein] dehydratase: Arnit_3005.
16. trans-Dec-2-enoyl-[acp] <=> Decanoyl-[acp]. Decanoyl-[acp] + NAD+ <=> trans-Dec-2-enoyl-[acp] + NADH + H+ (R04961, EC 1.3.1.9). Catalysed by enoyl-[acyl-carrier protein] reductase I: Arnit_0425. Alternatively: Decanoyl-[acp] + NADP+ <=> trans-Dec-2-enoyl-[acp] + NADPH + H+ (R04962, EC 1.3.1.10). Catalysed by enoyl-[acyl-carrier protein] reductase I: Arnit_0425.
17. Decanoyl-[acp] + Malonyl-[acyl-carrier protein] <=> 3-Oxododecanoyl-[acp]. Decanoyl-[acp] + Malonyl-[acyl-carrier protein] <=> 3-Oxododecanoyl-[acp] + CO2 + Acyl-carrier protein (R04963, EC 2.3.1.179, 2.3.1.41). Catalysed by 3-oxoacyl-[acyl-carrier-protein] synthase I: Arnit_2328; 3-oxoacyl-[acyl-carrier-protein] synthase II: Arnit_0495, Arnit_2314.
18. 3-Oxododecanoyl-[acp] <=> (3R)-3-Hydroxydodecanoyl-[acyl-carrier protein]. (3R)-3-Hydroxydodecanoyl-[acyl-carrier protein] + NADP+ <=> 3-Oxododecanoyl-[acp] + NADPH + H+ (R04964, EC 1.1.1.100). Catalysed by 3-oxoacyl-[acyl-carrier protein] reductase: Arnit_0497, Arnit_2322.
19. (3R)-3-Hydroxydodecanoyl-[acyl-carrier protein] <=> trans-Dodec-2-enoyl-[acp]. (3R)-3-Hydroxydodecanoyl-[acyl-carrier protein] <=> trans-Dodec-2-enoyl-[acp] + H2O (R04965, EC 4.2.1.59). Catalysed by 3-hydroxyacyl-[acyl-carrier-protein] dehydratase: Arnit_3005.
20. trans-Dodec-2-enoyl-[acp] <=> Dodecanoyl-[acyl-carrier protein]. Dodecanoyl-[acyl-carrier protein] + NAD+ <=> trans-Dodec-2-enoyl-[acp] + NADH + H+ (R04724, EC 1.3.1.9). Catalysed by enoyl-[acyl-carrier protein] reductase I: Arnit_0425. Alternatively: Dodecanoyl-[acyl-carrier protein] + NADP+ <=> trans-Dodec-2-enoyl-[acp] + NADPH + H+ (R04725, EC 1.3.1.10). Catalysed by enoyl-[acyl-carrier protein] reductase I: Arnit_0425.
21. Dodecanoyl-[acyl-carrier protein] + Malonyl-[acyl-carrier protein] <=> 3-Oxotetradecanoyl-[acp]. Dodecanoyl-[acyl-carrier protein] + Malonyl-[acyl-carrier protein] <=> 3-Oxotetradecanoyl-[acp] + CO2 + Acyl-carrier protein (R04726, EC 2.3.1.179, 2.3.1.41). Catalysed by 3-oxoacyl-[acyl-carrier-protein] synthase I: Arnit_2328; 3-oxoacyl-[acyl-carrier-protein] synthase II: Arnit_0495, Arnit_2314.
22. 3-Oxotetradecanoyl-[acp] <=> (3R)-3-Hydroxytetradecanoyl-[acyl-carrier protein]. (3R)-3-Hydroxytetradecanoyl-[acyl-carrier protein] + NADP+ <=> 3-Oxotetradecanoyl-[acp] + NADPH + H+ (R04566, EC 1.1.1.100). Catalysed by 3-oxoacyl-[acyl-carrier protein] reductase: Arnit_0497, Arnit_2322.
23. (3R)-3-Hydroxytetradecanoyl-[acyl-carrier protein] <=> trans-Tetradec-2-enoyl-[acp]. (3R)-3-Hydroxytetradecanoyl-[acyl-carrier protein] <=> trans-Tetradec-2-enoyl-[acp] + H2O (R04568, EC 4.2.1.59). Catalysed by 3-hydroxyacyl-[acyl-carrier-protein] dehydratase: Arnit_3005.
24. trans-Tetradec-2-enoyl-[acp] <=> Tetradecanoyl-[acp]. Tetradecanoyl-[acp] + NAD+ <=> trans-Tetradec-2-enoyl-[acp] + NADH + H+ (R04966, EC 1.3.1.9). Catalysed by enoyl-[acyl-carrier protein] reductase I: Arnit_0425. Alternatively: Tetradecanoyl-[acp] + NADP+ <=> trans-Tetradec-2-enoyl-[acp] + NADPH + H+ (R04967, EC 1.3.1.10). Catalysed by enoyl-[acyl-carrier protein] reductase I: Arnit_0425.
25. Tetradecanoyl-[acp] + Malonyl-[acyl-carrier protein] <=> 3-Oxohexadecanoyl-[acp]. Tetradecanoyl-[acp] + Malonyl-[acyl-carrier protein] <=> 3-Oxohexadecanoyl-[acp] + CO2 + Acyl-carrier protein (R04968, EC 2.3.1.179, 2.3.1.41). Catalysed by 3-oxoacyl-[acyl-carrier-protein] synthase I: Arnit_2328; 3-oxoacyl-[acyl-carrier-protein] synthase II: Arnit_0495, Arnit_2314.
26. 3-Oxohexadecanoyl-[acp] <=> (3R)-3-Hydroxypalmitoyl-[acyl-carrier protein]. (3R)-3-Hydroxypalmitoyl-[acyl-carrier protein] + NADP+ <=> 3-Oxohexadecanoyl-[acp] + NADPH + H+ (R04543, EC 1.1.1.100). Catalysed by 3-oxoacyl-[acyl-carrier protein] reductase: Arnit_0497, Arnit_2322.
27. (3R)-3-Hydroxypalmitoyl-[acyl-carrier protein] <=> trans-Hexadec-2-enoyl-[acp]. (3R)-3-Hydroxypalmitoyl-[acyl-carrier protein] <=> trans-Hexadec-2-enoyl-[acp] + H2O (R04544, EC 4.2.1.59). Catalysed by 3-hydroxyacyl-[acyl-carrier-protein] dehydratase: Arnit_3005.
28. trans-Hexadec-2-enoyl-[acp] <=> Hexadecanoyl-[acp]. Hexadecanoyl-[acp] + NAD+ <=> trans-Hexadec-2-enoyl-[acp] + NADH + H+ (R04969, EC 1.3.1.9). Catalysed by enoyl-[acyl-carrier protein] reductase I: Arnit_0425. Alternatively: Hexadecanoyl-[acp] + NADP+ <=> trans-Hexadec-2-enoyl-[acp] + NADPH + H+ (R04970, EC 1.3.1.10). Catalysed by enoyl-[acyl-carrier protein] reductase I: Arnit_0425.

Reaction sequence 2 (genes listed for only part of it)
1. Palmitoyl-CoA <=> trans-Hexadec-2-enoyl-CoA. Palmitoyl-CoA + FAD <=> trans-Hexadec-2-enoyl-CoA + FADH2 (R01279, EC 1.3.99.-). Catalysed by acyl-CoA dehydrogenase: Arnit_1346.
2. trans-Hexadec-2-enoyl-CoA <=> (S)-3-Hydroxyhexadecanoyl-CoA. (S)-3-Hydroxyhexadecanoyl-CoA <=> trans-Hexadec-2-enoyl-CoA + H2O (R04738, EC 4.2.1.17). Catalysed by 3-hydroxyacyl-CoA dehydrogenase / enoyl-CoA hydratase / 3-hydroxybutyryl-CoA epimerase: Arnit_1347.
3. (S)-3-Hydroxyhexadecanoyl-CoA <=> 3-Oxopalmitoyl-CoA. (S)-3-Hydroxyhexadecanoyl-CoA + NAD+ <=> 3-Oxopalmitoyl-CoA + NADH + H+ (R04737, EC 1.1.1.35). Catalysed by 3-hydroxyacyl-CoA dehydrogenase / enoyl-CoA hydratase / 3-hydroxybutyryl-CoA epimerase: Arnit_1347.
4. 3-Oxopalmitoyl-CoA <=> Tetradecanoyl-CoA + Acetyl-CoA. Tetradecanoyl-CoA + Acetyl-CoA <=> CoA + 3-Oxopalmitoyl-CoA (R03991, EC 2.3.1.16). Catalysed by acetyl-CoA acyltransferase: Arnit_1348.
5. Tetradecanoyl-CoA <=> trans-Tetradec-2-enoyl-CoA. Tetradecanoyl-CoA + FAD <=> trans-Tetradec-2-enoyl-CoA + FADH2 (R03990, EC 1.3.99.-). Catalysed by acyl-CoA dehydrogenase: Arnit_1346.
6. trans-Tetradec-2-enoyl-CoA <=> (S)-3-Hydroxytetradecanoyl-CoA. (S)-3-Hydroxytetradecanoyl-CoA <=> trans-Tetradec-2-enoyl-CoA + H2O (R04740, EC 4.2.1.17). Catalysed by 3-hydroxyacyl-CoA dehydrogenase / enoyl-CoA hydratase / 3-hydroxybutyryl-CoA epimerase: Arnit_1347.
7. (S)-3-Hydroxytetradecanoyl-CoA <=> 3-Oxotetradecanoyl-CoA. (S)-3-Hydroxytetradecanoyl-CoA + NAD+ <=> 3-Oxotetradecanoyl-CoA + NADH (R04739, EC 1.1.1.35). Catalysed by 3-hydroxyacyl-CoA dehydrogenase / enoyl-CoA hydratase / 3-hydroxybutyryl-CoA epimerase: Arnit_1347.
8. 3-Oxotetradecanoyl-CoA <=> Lauroyl-CoA + Acetyl-CoA. Lauroyl-CoA + Acetyl-CoA <=> CoA + 3-Oxotetradecanoyl-CoA (R03858, EC 2.3.1.16). Catalysed by acetyl-CoA acyltransferase: Arnit_1348.
9. Lauroyl-CoA <=> 2-trans-Dodecenoyl-CoA. Lauroyl-CoA + FAD <=> 2-trans-Dodecenoyl-CoA + FADH2 (R03857, EC 1.3.99.-). Catalysed by acyl-CoA dehydrogenase: Arnit_1346.
10. 2-trans-Dodecenoyl-CoA <=> (S)-3-Hydroxydodecanoyl-CoA. (S)-3-Hydroxydodecanoyl-CoA <=> 2-trans-Dodecenoyl-CoA + H2O (R04170, EC 4.2.1.17). Catalysed by 3-hydroxyacyl-CoA dehydrogenase / enoyl-CoA hydratase / 3-hydroxybutyryl-CoA epimerase: Arnit_1347.
11. (S)-3-Hydroxydodecanoyl-CoA <=> 3-Oxododecanoyl-CoA. (S)-3-Hydroxydodecanoyl-CoA + NAD+ <=> 3-Oxododecanoyl-CoA + NADH + H+ (R04741, EC 1.1.1.35). Catalysed by 3-hydroxyacyl-CoA dehydrogenase / enoyl-CoA hydratase / 3-hydroxybutyryl-CoA epimerase: Arnit_1347.
12. 3-Oxododecanoyl-CoA <=> Decanoyl-CoA + Acetyl-CoA. Decanoyl-CoA + Acetyl-CoA <=> CoA + 3-Oxododecanoyl-CoA (R04742, EC 2.3.1.16). Catalysed by acetyl-CoA acyltransferase: Arnit_1348.
13. Decanoyl-CoA <=> trans-Dec-2-enoyl-CoA. Decanoyl-CoA + FAD <=> trans-Dec-2-enoyl-CoA + FADH2 (R04754, EC 1.3.99.-). Catalysed by acyl-CoA dehydrogenase: Arnit_1346.
14. trans-Dec-2-enoyl-CoA <=> (S)-Hydroxydecanoyl-CoA. (S)-Hydroxydecanoyl-CoA <=> trans-Dec-2-enoyl-CoA + H2O (R04744, EC 4.2.1.17). Catalysed by 3-hydroxyacyl-CoA dehydrogenase / enoyl-CoA hydratase / 3-hydroxybutyryl-CoA epimerase: Arnit_1347.
15. (S)-Hydroxydecanoyl-CoA <=> 3-Oxodecanoyl-CoA. Reaction R04743. No gene is listed for this step.
16. 3-Oxodecanoyl-CoA <=> Octanoyl-CoA + Acetyl-CoA. Octanoyl-CoA + Acetyl-CoA <=> CoA + 3-Oxodecanoyl-CoA (R03778, EC 2.3.1.16). Catalysed by acetyl-CoA acyltransferase: Arnit_1348.
17. Octanoyl-CoA <=> trans-Oct-2-enoyl-CoA. Octanoyl-CoA + FAD <=> trans-Oct-2-enoyl-CoA + FADH2 (R03777, EC 1.3.99.-). Catalysed by acyl-CoA dehydrogenase: Arnit_1346.
18. trans-Oct-2-enoyl-CoA <=> (S)-3-Hydroxyoctanoyl-CoA. (S)-3-Hydroxyoctanoyl-CoA <=> trans-Oct-2-enoyl-CoA + H2O (R04746, EC 4.2.1.17). Catalysed by 3-hydroxyacyl-CoA dehydrogenase / enoyl-CoA hydratase / 3-hydroxybutyryl-CoA epimerase: Arnit_1347.
19. (S)-3-Hydroxyoctanoyl-CoA <=> 3-Oxooctanoyl-CoA. (S)-3-Hydroxyoctanoyl-CoA + NAD+ <=> 3-Oxooctanoyl-CoA + NADH + H+ (R04745, EC 1.1.1.35). Catalysed by 3-hydroxyacyl-CoA dehydrogenase / enoyl-CoA hydratase / 3-hydroxybutyryl-CoA epimerase: Arnit_1347.
20. 3-Oxooctanoyl-CoA <=> Hexanoyl-CoA + Acetyl-CoA. Hexanoyl-CoA + Acetyl-CoA <=> CoA + 3-Oxooctanoyl-CoA (R04747, EC 2.3.1.16). Catalysed by acetyl-CoA acyltransferase: Arnit_1348.
21. Hexanoyl-CoA <=> trans-Hex-2-enoyl-CoA. Hexanoyl-CoA + FAD <=> trans-Hex-2-enoyl-CoA + FADH2 (R04751, EC 1.3.99.-). Catalysed by acyl-CoA dehydrogenase: Arnit_1346.
22. trans-Hex-2-enoyl-CoA <=> (S)-Hydroxyhexanoyl-CoA. (S)-Hydroxyhexanoyl-CoA <=> trans-Hex-2-enoyl-CoA + H2O (R04749, EC 4.2.1.17). Catalysed by 3-hydroxyacyl-CoA dehydrogenase / enoyl-CoA hydratase / 3-hydroxybutyryl-CoA epimerase: Arnit_1347.
23. (S)-Hydroxyhexanoyl-CoA <=> 3-Oxohexanoyl-CoA. (S)-Hydroxyhexanoyl-CoA + NAD+ <=> 3-Oxohexanoyl-CoA + NADH + H+ (R04748, EC 1.1.1.35). Catalysed by 3-hydroxyacyl-CoA dehydrogenase / enoyl-CoA hydratase / 3-hydroxybutyryl-CoA epimerase: Arnit_1347.
24. 3-Oxohexanoyl-CoA <=> Butanoyl-CoA + Acetyl-CoA. Acetyl-CoA + Butanoyl-CoA <=> CoA + 3-Oxohexanoyl-CoA (R01177, EC 2.3.1.16, 2.3.1.9). Catalysed by acetyl-CoA C-acetyltransferase: Arnit_1348.
25. Butanoyl-CoA <=> Crotonoyl-CoA. Butanoyl-CoA + FAD <=> FADH2 + Crotonoyl-CoA (R01175, EC 1.3.99.-). Catalysed by acyl-CoA dehydrogenase: Arnit_1346.
26. Crotonoyl-CoA <=> (S)-3-Hydroxybutanoyl-CoA. (S)-3-Hydroxybutanoyl-CoA <=> Crotonoyl-CoA + H2O (R03026, EC 4.2.1.17). Catalysed by 3-hydroxyacyl-CoA dehydrogenase / enoyl-CoA hydratase / 3-hydroxybutyryl-CoA epimerase: Arnit_1347.
27. (S)-3-Hydroxybutanoyl-CoA <=> Acetoacetyl-CoA. (S)-3-Hydroxybutanoyl-CoA + NAD+ <=> Acetoacetyl-CoA + NADH + H+ (R01975, EC 1.1.1.35). Catalysed by 3-hydroxyacyl-CoA dehydrogenase / enoyl-CoA hydratase / 3-hydroxybutyryl-CoA epimerase: Arnit_1347.
28. Acetoacetyl-CoA <=> Acetyl-CoA. 2 Acetyl-CoA <=> CoA + Acetoacetyl-CoA (R00238, EC 2.3.1.16, 2.3.1.9). Catalysed by acetyl-CoA C-acetyltransferase: Arnit_1348.

Reaction sequence 3
1. Pyruvate <=> (S)-2-Acetolactate. (S)-2-Acetolactate + CO2 <=> 2 Pyruvate (R00226, EC 2.2.1.6). Catalysed by acetolactate synthase I/II/III large subunit: Arnit_1784, Arnit_3065; acetolactate synthase I/III small subunit: Arnit_1783.
2. (S)-2-Acetolactate <=> 3-Hydroxy-3-methyl-2-oxobutanoic acid (R05071, EC 1.1.1.86). Catalysed by ketol-acid reductoisomerase: Arnit_2836.
3. 3-Hydroxy-3-methyl-2-oxobutanoic acid => (R)-2,3-Dihydroxy-3-methylbutanoate. (R)-2,3-Dihydroxy-3-methylbutanoate + NADP+ <=> 3-Hydroxy-3-methyl-2-oxobutanoic acid + NADPH + H+ (R04440, EC 1.1.1.86). Catalysed by ketol-acid reductoisomerase: Arnit_2836.
- Alternative to steps 2-3: (S)-2-Acetolactate => (R)-2,3-Dihydroxy-3-methylbutanoate. (R)-2,3-Dihydroxy-3-methylbutanoate + NADP+ <=> (S)-2-Acetolactate + NADPH + H+ (R04439, EC 1.1.1.86). Catalysed by ketol-acid reductoisomerase: Arnit_2836.
4. (R)-2,3-Dihydroxy-3-methylbutanoate <=> 3-Methyl-2-oxobutanoic acid. (R)-2,3-Dihydroxy-3-methylbutanoate <=> 3-Methyl-2-oxobutanoic acid + H2O (R04441, EC 4.2.1.9). Catalysed by dihydroxy-acid dehydratase: Arnit_2577.
5. 3-Methyl-2-oxobutanoic acid <=> L-Valine. L-Valine + 2-Oxoglutarate <=> 3-Methyl-2-oxobutanoic acid + L-Glutamate (R01214, EC 2.6.1.42). Catalysed by branched-chain amino acid aminotransferase: Arnit_0257.
6. New starting compound: 2-Oxobutanoate <=> (S)-2-Aceto-2-hydroxybutanoate. Pyruvate + 2-Oxobutanoate <=> (S)-2-Aceto-2-hydroxybutanoate + CO2 (R08648, EC 2.2.1.6). Catalysed by acetolactate synthase I/II/III large subunit: Arnit_1784, Arnit_3065; acetolactate synthase I/III small subunit: Arnit_1783.
7. (S)-2-Aceto-2-hydroxybutanoate <=> (R)-3-Hydroxy-3-methyl-2-oxopentanoate (R05069, EC 1.1.1.86). Catalysed by ketol-acid reductoisomerase: Arnit_2836.
8. (R)-3-Hydroxy-3-methyl-2-oxopentanoate => (R)-2,3-Dihydroxy-3-methylpentanoate. (R)-2,3-Dihydroxy-3-methylpentanoate + NADP+ <=> (R)-3-Hydroxy-3-methyl-2-oxopentanoate + NADPH + H+ (R05068, EC 1.1.1.86). Catalysed by ketol-acid reductoisomerase: Arnit_2836.
9. (R)-2,3-Dihydroxy-3-methylpentanoate <=> (S)-3-Methyl-2-oxopentanoic acid. (R)-2,3-Dihydroxy-3-methylpentanoate <=> (S)-3-Methyl-2-oxopentanoic acid + H2O (R05070, EC 4.2.1.9). Catalysed by dihydroxy-acid dehydratase: Arnit_2577.
10. (S)-3-Methyl-2-oxopentanoic acid <=> L-Isoleucine. L-Isoleucine + 2-Oxoglutarate <=> (S)-3-Methyl-2-oxopentanoic acid + L-Glutamate (R02199, EC 2.6.1.42). Catalysed by branched-chain amino acid aminotransferase: Arnit_0257.

Reaction sequence 4
1. 5-Phospho-alpha-D-ribose 1-diphosphate <=> 1-(5-Phospho-D-ribosyl)-ATP. 1-(5-Phospho-D-ribosyl)-ATP + Diphosphate <=> ATP + 5-Phospho-alpha-D-ribose 1-diphosphate (R01071, EC 2.4.2.17). Catalysed by ATP phosphoribosyltransferase: Arnit_0545.
2. 1-(5-Phospho-D-ribosyl)-ATP <=> Phosphoribosyl-AMP. 1-(5-Phospho-D-ribosyl)-ATP + H2O <=> Phosphoribosyl-AMP + Diphosphate (R04035, EC 3.6.1.31). Catalysed by phosphoribosyl-AMP cyclohydrolase / phosphoribosyl-ATP pyrophosphohydrolase: Arnit_0254.
3. Phosphoribosyl-AMP <=> 5-(5-Phospho-D-ribosylaminoformimino)-1-(5-phosphoribosyl)-imidazole-4-carboxamide. Phosphoribosyl-AMP + H2O <=> 5-(5-Phospho-D-ribosylaminoformimino)-1-(5-phosphoribosyl)-imidazole-4-carboxamide (R04037, EC 3.5.4.19). Catalysed by phosphoribosyl-AMP cyclohydrolase / phosphoribosyl-ATP pyrophosphohydrolase: Arnit_0254.
4. 5-(5-Phospho-D-ribosylaminoformimino)-1-(5-phosphoribosyl)-imidazole-4-carboxamide <=> N-(5'-Phospho-D-1'-ribulosylformimino)-5-amino-1-(5''-phospho-D-ribosyl)-4-imidazolecarboxamide (R04640, EC 5.3.1.16). Catalysed by phosphoribosylformimino-5-aminoimidazole carboxamide ribotide isomerase: Arnit_0723.
5. N-(5'-Phospho-D-1'-ribulosylformimino)-5-amino-1-(5''-phospho-D-ribosyl)-4-imidazolecarboxamide <=> D-erythro-1-(Imidazol-4-yl)glycerol 3-phosphate. N-(5'-Phospho-D-1'-ribulosylformimino)-5-amino-1-(5''-phospho-D-ribosyl)-4-imidazolecarboxamide + L-Glutamine <=> D-erythro-1-(Imidazol-4-yl)glycerol 3-phosphate + 1-(5'-Phosphoribosyl)-5-amino-4-imidazolecarboxamide + L-Glutamate (R04558, EC 4.3.2.10). Catalysed by imidazole glycerol-phosphate synthase subunit HisF: Arnit_0152; imidazole glycerol-phosphate synthase subunit HisH: Arnit_0725.
6. D-erythro-1-(Imidazol-4-yl)glycerol 3-phosphate <=> 3-(Imidazol-4-yl)-2-oxopropyl phosphate. D-erythro-1-(Imidazol-4-yl)glycerol 3-phosphate <=> 3-(Imidazol-4-yl)-2-oxopropyl phosphate + H2O (R03457, EC 4.2.1.19). Catalysed by imidazoleglycerol-phosphate dehydratase: Arnit_1955.
7. 3-(Imidazol-4-yl)-2-oxopropyl phosphate <=> L-Histidinol phosphate. L-Histidinol phosphate + 2-Oxoglutarate <=> 3-(Imidazol-4-yl)-2-oxopropyl phosphate + L-Glutamate (R03243, EC 2.6.1.9). Catalysed by histidinol-phosphate aminotransferase: Arnit_0429.
8. L-Histidinol phosphate <=> L-Histidinol. L-Histidinol phosphate + H2O <=> L-Histidinol + Orthophosphate (R03013, EC 3.1.3.15). Catalysed by histidinol-phosphatase (PHP family): Arnit_2632.
9. L-Histidinol <=> L-Histidinal. L-Histidinol + NAD+ <=> L-Histidinal + NADH + H+ (R03012, EC 1.1.1.23). Catalysed by histidinol dehydrogenase: Arnit_0643.
10. L-Histidinal <=> L-Histidine. L-Histidinal + H2O + NAD+ <=> L-Histidine + NADH + H+ (R01163, EC 1.1.1.23). Catalysed by histidinol dehydrogenase: Arnit_0643.

Reaction sequence 5
1. L-Aspartate <=> 4-Phospho-L-aspartate. ATP + L-Aspartate <=> ADP + 4-Phospho-L-aspartate (R00480, EC 2.7.2.4). Catalysed by aspartate kinase: Arnit_1733, Arnit_2466.
2. 4-Phospho-L-aspartate <=> L-Aspartate 4-semialdehyde. L-Aspartate 4-semialdehyde + Orthophosphate + NADP+ <=> 4-Phospho-L-aspartate + NADPH + H+ (R02291, EC 1.2.1.11). Catalysed by aspartate-semialdehyde dehydrogenase: Arnit_2232.
3. L-Aspartate 4-semialdehyde <=> (2S,4S)-4-Hydroxy-2,3,4,5-tetrahydrodipicolinate. L-Aspartate 4-semialdehyde + Pyruvate <=> (2S,4S)-4-Hydroxy-2,3,4,5-tetrahydrodipicolinate + H2O (R10147, EC 4.3.3.7). Catalysed by 4-hydroxy-tetrahydrodipicolinate synthase: Arnit_2127.
4. (2S,4S)-4-Hydroxy-2,3,4,5-tetrahydrodipicolinate <=> 2,3,4,5-Tetrahydrodipicolinate. 2,3,4,5-Tetrahydrodipicolinate + NAD+ + H2O <=> (2S,4S)-4-Hydroxy-2,3,4,5-tetrahydrodipicolinate + NADH + H+ (R04198, EC 1.17.1.8). Catalysed by 4-hydroxy-tetrahydrodipicolinate reductase: Arnit_0450. Alternatively: 2,3,4,5-Tetrahydrodipicolinate + NADP+ + H2O <=> (2S,4S)-4-Hydroxy-2,3,4,5-tetrahydrodipicolinate + NADPH + H+ (R04199, EC 1.17.1.8). Catalysed by 4-hydroxy-tetrahydrodipicolinate reductase: Arnit_0450.
5. 2,3,4,5-Tetrahydrodipicolinate <=> N-Succinyl-2-L-amino-6-oxoheptanedioate. Succinyl-CoA + 2,3,4,5-Tetrahydrodipicolinate + H2O <=> CoA + N-Succinyl-2-L-amino-6-oxoheptanedioate (R04365, EC 2.3.1.117). Catalysed by 2,3,4,5-tetrahydropyridine-2,6-dicarboxylate N-succinyltransferase: Arnit_1397.
6. N-Succinyl-2-L-amino-6-oxoheptanedioate <=> N-Succinyl-LL-2,6-diaminoheptanedioate. N-Succinyl-LL-2,6-diaminoheptanedioate + 2-Oxoglutarate <=> N-Succinyl-2-L-amino-6-oxoheptanedioate + L-Glutamate (R04475, EC 2.6.1.17). Catalysed by acetylornithine/N-succinyldiaminopimelate aminotransferase: Arnit_2762.
7. N-Succinyl-LL-2,6-diaminoheptanedioate <=> LL-2,6-Diaminoheptanedioate. N-Succinyl-LL-2,6-diaminoheptanedioate + H2O <=> Succinate + LL-2,6-Diaminoheptanedioate (R02734, EC 3.5.1.18). Catalysed by succinyl-diaminopimelate desuccinylase: Arnit_1422, Arnit_1562.
8. LL-2,6-Diaminoheptanedioate <=> meso-2,6-Diaminoheptanedioate (R02735, EC 5.1.1.7). Catalysed by diaminopimelate epimerase: Arnit_0225.
9. meso-2,6-Diaminoheptanedioate <=> L-Lysine. meso-2,6-Diaminoheptanedioate <=> L-Lysine + CO2 (R00451, EC 4.1.1.20). Catalysed by diaminopimelate decarboxylase: Arnit_0426.

Reaction sequence 6 (genes listed for only part of it)
1. L-Aspartate <=> 4-Phospho-L-aspartate. Reaction R00480 (Arnit_1733, Arnit_2466), as in step 1 of reaction sequence 5.
2. 4-Phospho-L-aspartate <=> L-Aspartate 4-semialdehyde. Reaction R02291 (Arnit_2232), as in step 2 of reaction sequence 5.
3. L-Aspartate 4-semialdehyde <=> L-Homoserine. L-Homoserine + NAD+ <=> L-Aspartate 4-semialdehyde + NADH + H+ (R01773, EC 1.1.1.3). Catalysed by homoserine dehydrogenase: Arnit_0167. Alternatively: L-Homoserine + NADP+ <=> L-Aspartate 4-semialdehyde + NADPH + H+ (R01775, EC 1.1.1.3). Catalysed by homoserine dehydrogenase: Arnit_0167.
4. L-Homoserine <=> O-Succinyl-L-homoserine. Succinyl-CoA + L-Homoserine <=> CoA + O-Succinyl-L-homoserine (R01777, EC 2.3.1.46). Catalysed by homoserine O-acetyltransferase/O-succinyltransferase: Arnit_1471; homoserine O-succinyltransferase/O-acetyltransferase: Arnit_0815.
5. O-Succinyl-L-homoserine <=> L-Cystathionine. O-Succinyl-L-homoserine + L-Cysteine <=> L-Cystathionine + Succinate (R03260, EC 2.5.1.48). Catalysed by cystathionine gamma-synthase: Arnit_0251.
6. From the product of step 3: L-Homoserine <=> O-Phospho-L-homoserine. ATP + L-Homoserine <=> ADP + O-Phospho-L-homoserine (R01771, EC 2.7.1.39). Catalysed by homoserine kinase: Arnit_0478; homoserine kinase type II: Arnit_1841.
7. O-Phospho-L-homoserine <=> L-Cystathionine. Reaction R13363. No gene is listed for this step.
8. L-Cystathionine <=> L-Homocysteine. L-Cystathionine + H2O <=> L-Homocysteine + Ammonia + Pyruvate (R01286, EC 4.4.1.13). Catalysed by cysteine-S-conjugate beta-lyase: Arnit_0250; cysteine-S-conjugate beta-lyase: Arnit_2651.
9. L-Homocysteine <=> L-Methionine. 5-Methyltetrahydrofolate + L-Homocysteine <=> Tetrahydrofolate + L-Methionine (R00946, EC 2.1.1.13). Catalysed by 5-methyltetrahydrofolate--homocysteine methyltransferase: Arnit_0259. Alternatively: 5-Methyltetrahydropteroyltri-L-glutamate + L-Homocysteine <=> Tetrahydropteroyltri-L-glutamate + L-Methionine (R04405, EC 2.1.1.14). Catalysed by 5-methyltetrahydropteroyltriglutamate--homocysteine methyltransferase: Arnit_0516.

Reaction sequence 7
1. L-Glutamate <=> L-Glutamyl-tRNA(Glu). tRNA(Glu) + L-Glutamate + ATP <=> L-Glutamyl-tRNA(Glu) + Diphosphate + AMP (R05578, EC 6.1.1.17). Catalysed by glutamyl-tRNA synthetase: Arnit_0156, Arnit_1725.
2. L-Glutamyl-tRNA(Glu) <=> (S)-4-Amino-5-oxopentanoate. L-Glutamyl-tRNA(Glu) + NADPH + H+ <=> (S)-4-Amino-5-oxopentanoate + tRNA(Glu) + NADP+ (R04109, EC 1.2.1.70). Catalysed by glutamyl-tRNA reductase: Arnit_0646.
3. (S)-4-Amino-5-oxopentanoate <=> 5-Aminolevulinate. 5-Aminolevulinate <=> (S)-4-Amino-5-oxopentanoate (R02272, EC 5.4.3.8). Catalysed by glutamate-1-semialdehyde 2,1-aminomutase: Arnit_1410.
4. 5-Aminolevulinate <=> Porphobilinogen. 2 5-Aminolevulinate <=> Porphobilinogen + 2 H2O (R00036, EC 4.2.1.24). Catalysed by porphobilinogen synthase: Arnit_1673.
5. Porphobilinogen <=> Hydroxymethylbilane. 4 Porphobilinogen + H2O <=> Hydroxymethylbilane + 4 Ammonia (R00084, EC 2.5.1.61). Catalysed by hydroxymethylbilane synthase: Arnit_2733.
6. Hydroxymethylbilane <=> Uroporphyrinogen III. Hydroxymethylbilane <=> Uroporphyrinogen III + H2O (R03165, EC 4.2.1.75). Catalysed by uroporphyrinogen-III synthase: Arnit_1684, Arnit_1777.
7. Uroporphyrinogen III <=> Coproporphyrinogen III. Uroporphyrinogen III <=> Coproporphyrinogen III + 4 CO2 (R03197, EC 4.1.1.37). Catalysed by uroporphyrinogen decarboxylase: Arnit_2230.
8. Coproporphyrinogen III <=> Protoporphyrinogen IX. Coproporphyrinogen III + 2 S-Adenosyl-L-methionine <=> Protoporphyrinogen IX + 2 CO2 + 2 L-Methionine + 2 5'-Deoxyadenosine (R06895, EC 1.3.98.3). Catalysed by oxygen-independent coproporphyrinogen III oxidase: Arnit_1665.
9. Protoporphyrinogen IX <=> Protoporphyrin. Protoporphyrinogen IX + 3 Acceptor <=> Protoporphyrin + 3 Reduced acceptor (R12605, EC 1.3.99.-). Catalysed by protoporphyrinogen IX oxidase: Arnit_0146, Arnit_2399.
10. Protoporphyrin <=> Heme. Protoporphyrin + Fe2+ <=> Heme + 2 H+ (R00310, EC 4.98.1.1). Catalysed by protoporphyrin/coproporphyrin ferrochelatase: Arnit_0384, Arnit_0789.

Reaction sequence 8
1. ADP <=> dADP. dADP + Thioredoxin disulfide + H2O <=> Thioredoxin + ADP (R02017, EC 1.17.4.1). Catalysed by ribonucleoside-diphosphate reductase alpha chain: Arnit_0090; ribonucleoside-diphosphate reductase beta chain: Arnit_0091.
2. dADP <=> dATP. ATP + dADP <=> ADP + dATP (R01137, EC 2.7.4.6). Catalysed by nucleoside-diphosphate kinase: Arnit_2748.
3. New starting compound: GDP <=> dGDP. dGDP + Thioredoxin disulfide + H2O <=> GDP + Thioredoxin (R02019, EC 1.17.4.1). Catalysed by ribonucleoside-diphosphate reductase alpha chain: Arnit_0090; ribonucleoside-diphosphate reductase beta chain: Arnit_0091.
4. dGDP <=> dGTP. ATP + dGDP <=> ADP + dGTP (R01857, EC 2.7.4.6). Catalysed by nucleoside-diphosphate kinase: Arnit_2748.

Name of this pathway: Metabolic pathways - Arcobacter nitrofigilis
KEGG pathway ant01100
Class: Pathway map
